Biosynthesis of nucleotide sugars - Anaeromyxobacter sp. K
KEGG pathway ank01250
Organism: Anaeromyxobacter sp. K (Prokaryotes > Bacteria > Myxococcota > Anaeromyxobacter)
Projected from a reference pathway through KEGG orthologs, so not all of it need apply to this organism.
Only part of this genome's gene assignments is listed here.
Class: Pathway map

dTDP-L-Rha biosynthesis, Glc-1P => dTDP-L-Rha (module M00793, complete in this genome):
Step 1: D-Glucose 1-phosphate => dTDP-glucose. dTTP + D-Glucose 1-phosphate <=> Diphosphate + dTDP-glucose (R02328, EC 2.7.7.24). Catalysed by glucose-1-phosphate thymidylyltransferase: AnaeK_0923, AnaeK_4427.
Step 2: dTDP-glucose => dTDP-4-oxo-6-deoxy-D-glucose. dTDP-glucose <=> dTDP-4-oxo-6-deoxy-D-glucose + H2O (R06513, EC 4.2.1.46). Catalysed by dTDP-glucose 4,6-dehydratase: AnaeK_1924, AnaeK_4425.
Step 3: dTDP-4-oxo-6-deoxy-D-glucose <=> dTDP-4-dehydro-beta-L-rhamnose (R06514, EC 5.1.3.13). Catalysed by dTDP-4-dehydrorhamnose 3,5-epimerase: AnaeK_4426.
Step 4: dTDP-4-dehydro-beta-L-rhamnose => dTDP-L-rhamnose. dTDP-L-rhamnose + NADP+ <=> dTDP-4-dehydro-beta-L-rhamnose + NADPH + H+ (R02777, EC 1.1.1.133). Catalysed by dTDP-4-dehydrorhamnose reductase: AnaeK_4428.

GDP-D-Rha4N biosynthesis, Fru-6P => GDP-D-Rha4N (module M01006, partly present):
Step 1: D-Fructose 6-phosphate <=> D-Mannose 6-phosphate. Reaction R00772.
Step 2: D-Mannose 6-phosphate => D-Mannose 1-phosphate. Reaction R01818.
Step 3: D-Mannose 1-phosphate => GDP-mannose. GTP + D-Mannose 1-phosphate <=> Diphosphate + GDP-mannose (R00885, EC 2.7.7.13). Catalysed by mannose-1-phosphate guanylyltransferase: AnaeK_0166.
Step 4: GDP-mannose => GDP-4-dehydro-6-deoxy-D-mannose. GDP-mannose <=> GDP-4-dehydro-6-deoxy-D-mannose + H2O (R00888, EC 4.2.1.47). Catalysed by GDPmannose 4,6-dehydratase: AnaeK_4424.
Step 5: GDP-4-dehydro-6-deoxy-D-mannose => GDP-4-amino-4,6-dideoxy-alpha-D-mannose. GDP-4-amino-4,6-dideoxy-alpha-D-mannose + 2-Oxoglutarate <=> GDP-4-dehydro-6-deoxy-D-mannose + L-Glutamate (R10460, EC 2.6.1.102). Catalysed by perosamine synthetase: AnaeK_3157.

Further reactions:
* D-Fructose 6-phosphate => D-Glucosamine 6-phosphate. L-Glutamine + D-Fructose 6-phosphate <=> L-Glutamate + D-Glucosamine 6-phosphate (R00768, EC 2.6.1.16). Catalysed by glutamine---fructose-6-phosphate transaminase (isomerizing): AnaeK_4069.
* D-glycero-beta-D-manno-Heptose 1-phosphate => ADP-D-glycero-beta-D-manno-heptose. ATP + D-glycero-beta-D-manno-Heptose 1-phosphate <=> Diphosphate + ADP-D-glycero-beta-D-manno-heptose (R05644, EC 2.7.7.70). Catalysed by D-glycero-beta-D-manno-heptose 1-phosphate adenylyltransferase: AnaeK_2696.
* N-Acetylmuramate => N-Acetylmuramic acid alpha-1-phosphate. N-Acetylmuramate + ATP <=> N-Acetylmuramic acid alpha-1-phosphate + ADP (R11024, EC 2.7.1.221). Catalysed by N-acetylmuramate 1-kinase: AnaeK_3762.
* dTDP-4-oxo-6-deoxy-D-glucose => dTDP-4-amino-4,6-dideoxy-D-galactose. dTDP-4-amino-4,6-dideoxy-D-galactose + 2-Oxoglutarate <=> dTDP-4-oxo-6-deoxy-D-glucose + L-Glutamate (R04438, EC 2.6.1.59). Catalysed by dTDP-4-amino-4,6-dideoxygalactose transaminase: AnaeK_2880.
* alpha-D-Glucose => alpha-D-Glucose 6-phosphate. ATP + alpha-D-Glucose <=> ADP + alpha-D-Glucose 6-phosphate (R01786, EC 2.7.1.2). Catalysed by glucokinase: AnaeK_0168.
* UDP-glucuronate <=> UDP-D-galacturonate (R01385, EC 5.1.3.6). Catalysed by UDP-glucuronate 4-epimerase: AnaeK_0232.
* UDP-glucose <=> UDP-alpha-D-galactose (R00291, EC 5.1.3.2). Catalysed by UDP-glucose 4-epimerase: AnaeK_0451.
* dTDP-6-deoxy-beta-L-talose <=> dTDP-L-rhamnose (R10279, EC 5.1.3.25). Catalysed by dTDP-L-rhamnose 4-epimerase: AnaeK_1119.
* alpha-D-Glucose 6-phosphate <=> D-Fructose 6-phosphate (R13199, EC 5.3.1.9). Catalysed by glucose-6-phosphate isomerase: AnaeK_3178.
* N-Acetyl-D-glucosamine => N-Acetyl-alpha-D-glucosamine 1-phosphate. N-Acetyl-D-glucosamine + ATP <=> N-Acetyl-alpha-D-glucosamine 1-phosphate + ADP (R08968, EC 2.7.1.162, 2.7.1.-). Catalysed by N-acetylmuramate 1-kinase: AnaeK_3762.

Modules complete in this genome:
* UDP-Glc biosynthesis, Glc => UDP-Glc (M00549)
* dTDP-L-Rha biosynthesis, Glc-1P => dTDP-L-Rha (M00793)
* UDP-GlcNAc biosynthesis, prokaryotes, Fru-6P => UDP-GlcNAc (M00909)
* UDP-MurNAc biosynthesis, Fru-6P => UDP-MurNAc (M00995)
* UDP-GlcA/GalA biosynthesis, UDP-Glc => UDP-GlcA => UDP-GalA (M00999)
* GDP-Man biosynthesis, Fru-6P => GDP-Man (M01000)
